SRR9205925.asm1 (Gibbons-Lab/2021_microbiome_course_data): Secondary transporters
Organism: an organism or community that the file does not name
6 reactions and 5 genes.
The model file names no subsystems; reactions are grouped by the subsystem or pathway that their identifiers have in BiGG, VMH, KEGG or MetaCyc, so a group may be only a fragment of its pathway.

- 4-aminobenzoate-glutamate [extracellular space] + H+ [extracellular space] -> 4-aminobenzoate-glutamate [cytosol] + H+ [cytosol]. ABG4t2, encoded by k141_106_57.
- Calcium [cytosol] + Sodium [extracellular space] <-> Calcium [extracellular space] + Sodium [cytosol]. CAt6, encoded by k141_30_58.
- Beta D-Galactose [extracellular space] + H+ [extracellular space] -> Beta D-Galactose [cytosol] + H+ [cytosol]. GALt2_3, no gene assigned.
- H+ [extracellular space] + Sodium [extracellular space] -> H+ [cytosol] + Sodium [cytosol]. NAt6, encoded by k141_106_122 or k141_94_54.
- H+ [extracellular space] + D-Sorbitol [extracellular space] -> H+ [cytosol] + D-Sorbitol [cytosol]. D sorbitol transport in via proton symport, no gene assigned.
- Sodium [extracellular space] + Phosphate [extracellular space] -> Sodium [cytosol] + Phosphate [cytosol]. Major Facilitator(MFS) TCDB:2.A.1.14.6, encoded by k141_21_13.